1897028.0 (lanl/friendlyNets): Lysine biosynthesis
Organism: Firmicutes bacterium CAG:129_59_24
4 reactions and 4 genes.
The model file names no subsystems; reactions are grouped by the subsystem or pathway that their identifiers have in BiGG, VMH, KEGG or MetaCyc, so a group may be only a fragment of its pathway.

- meso-2,6-Diaminopimelate + UDP-N-acetylmuramoyl-L-alanyl-D-glutamate + ATP -> UDP-N-acetylmuramoyl-L-alanyl-D-gamma-glutamyl-meso-2-6-diaminopimelate + ADP + Phosphate + H+ in the cytosol. UDP-N-acetylmuramoyl-L-alanyl-D-glutamate:(L)-meso-2,6-diaminoheptanedioate gamma-ligase (ADP-forming) (EC 6.3.2.13), encoded by OLA27937.1 or OLA27310.1.
- ATP + Ala-Ala + UDP-N-acetylmuramoyl-L-alanyl-D-gamma-glutamyl-meso-2-6-diaminopimelate -> ADP + Phosphate + H+ + UDP-N-acetylmuramoyl-L-alanyl-D-glutamyl-6-carboxy-L-lysyl-D-alanyl- D-alanine in the cytosol. UDP-N-acetylmuramoyl-L-alanyl-D-glutamyl-meso-2,6-diaminoheptanedioate:D-alanyl-D-alanine ligase(ADP-forming) (EC 6.3.2.10, 6.3.2.15), encoded by OLA27814.1.
- Pyruvate + L-Aspartate4-semialdehyde <-> (2S,4S)-4-Hydroxy-2,3,4,5-tetrahydrodipicolinate + H2O + H+ in the cytosol. L-aspartate-4-semialdehyde hydro-lyase [adding pyruvate and cyclizing; (2S,4S)-4-hydroxy-2,3,4,5-tetrahydrodipicolinate-forming] (EC 4.3.3.7), encoded by OLA27097.1.
- L-2-Amino-6-oxopimelate -> tetrahydrodipicolinate + H2O + H+ in the cytosol. rxn03012 (EC 3.5.99.-), no gene assigned.